One subsystem of EMBL GEMs Bifidobacterium longum NCC2705, a genome-scale metabolic model of Bifidobacterium longum NCC2705: 9 reactions and 8 genes.
The model file names no subsystems; reactions are grouped by the subsystem or pathway that their identifiers have in BiGG, VMH, KEGG or MetaCyc, so a group may be only a fragment of its pathway.

reaction | equation | compartment | EC | gene rule | PMID
Malate dehydrogenase | L-Malate + Nicotinamide adenine dinucleotide ⇌ H+ + Nicotinamide adenine dinucleotide - reduced + Oxaloacetate | cytosol | 1.1.1.37 | NP_696472.1 | -
Citrate synthase | Acetyl-CoA + H2O + Oxaloacetate → Citrate + Coenzyme A + H+ | cytosol | 2.3.3.3 | NP_696881.1 | -
Aconitase | Citrate ⇌ Isocitrate | cytosol | 4.2.1.3 | NP_696560.1 | -
Aconitase (half-reaction B, Isocitrate hydro-lyase) | Cis-Aconitate + H2O ⇌ Isocitrate | cytosol | 4.2.1.3 | NP_696560.1 | -
Isocitrate dehydrogenase (NADP) | Isocitrate + Nicotinamide adenine dinucleotide phosphate ⇌ 2-Oxoglutarate + CO2 + Nicotinamide adenine dinucleotide phosphate - reduced | cytosol | 1.1.1.42 | NP_696658.1 | -
2 oxoglutarate decarboxylase | 2-Oxoglutarate + H+ → CO2 + Succinic semialdehyde | cytosol | 4.1.1.71 | NP_695441.1 | -
Aconitase (half-reaction A, Citrate hydro-lyase) | Citrate ⇌ Cis-Aconitate + H2O | cytosol | 4.2.1.3 | NP_696560.1 | -
Succinate dehydrogenase | Flavin adenine dinucleotide reduced + Fumarate → Flavin adenine dinucleotide oxidized + Succinate | cytosol | 1.3.5.1 | NP_696385.1 | -
Succinyl-CoA synthetase (ADP-forming) | ATP + Coenzyme A + Succinate ⇌ ADP + Phosphate + Succinyl-CoA | cytosol | 6.2.1.5 | NP_695913.1 and NP_695914.1 | -

Subsystem: Citric Acid Cycle